AGORA2 Enterococcus casseliflavus EC20: Glutathione metabolism
Organism: Enterococcus casseliflavus EC20
8 reactions and 11 genes.

1. Alanyl Aminopeptidase (Cys-Gly) (AMPTASECG), EC 3.4.11.1, 3.4.11.2, 3.4.11.23, 3.4.13.-, 3.4.13.18
   L-cysteinylglycine + H2O => L-cysteine + Glycine  (cytosol)
   Genes: (ECBG_RS0107285 or ECBG_RS0100115) or ECBG_RS0101920 or ECBG_RS0102710

2. Gamma-Glutamylcysteine Synthetase (GLUCYS), EC 6.3.2.2
   ATP + L-cysteine + L-glutamate => ADP + gamma-L-Glutamyl-L-cysteine + H+ + phosphate  (cytosol)
   Genes: ECBG_RS0113265

3. Glutathione Synthetase (GTHS), EC 6.3.2.3
   ATP + gamma-L-Glutamyl-L-cysteine + Glycine => ADP + Reduced glutathione + H+ + phosphate  (cytosol)
   Genes: ECBG_RS0113265

4. glutathione:NADP+ oxidoreductase (CoA-acylating) (GLTNOR)
   CoA + Reduced glutathione + NADP+ <=> CoA-glutathione + NADPH  (cytosol)
   Genes: WP_026008121.1 or ECBG_RS0110875

5. Glutathione: 15-HPETE oxidoreductase (GOR)
   15(S)-HPETE(1-) + 2 Reduced glutathione <=> Oxidized glutathione + H2O + (15S)-15-Hydroxy-5,8,11-cis-13-trans-eicosatetraenoate  (cytosol)
   Genes: P0G38_RS10365

6. glutathione disulfide reductase (GTHRD), EC 1.8.1.7
   2 Reduced glutathione + NADP+ <=> Oxidized glutathione + H+ + NADPH  (cytosol)
   Genes: ECBG_RS0111370 or WP_015509685.1

7. Glutathione Peroxidase (GTHP), EC 1.11.1.9
   2 Reduced glutathione + Hydrogen peroxide => Oxidized glutathione + 2 H2O  (cytosol)
   Genes: P0G38_RS10365 or P0G38_RS10365

8. trypanothione:hydroperoxide oxidoreductase (TPTHOR)
   N1,N8-Bis(glutathionyl)spermidine + Hydroperoxide <=> H2O + ROH + Trypanothione disulfide  (cytosol)
   Genes: ahpC

Genes: ECBG_RS0107285, ECBG_RS0100115, ECBG_RS0101920, ECBG_RS0102710, WP_026008121.1, ECBG_RS0110875, ECBG_RS0113265, P0G38_RS10365, ECBG_RS0111370, WP_015509685.1, ahpC